380_genome (pavan-kumar-s/community_modelling): tetrahydrofolate biosynthesis
Organism: an organism or community that the file does not name
10 reactions and 5 genes.

1. 10-Formyltetrahydrofolate:L-glutamate ligase (ADP-forming) (rxn01210_c0), EC 6.3.2.12
   ATP + L-Glutamate + 10-Formyltetrahydrofolate => Phosphate + H+ + ADP + 10-Formyl-THF-L-glutamate  (cytosol)
   Genes: NODE_14_62176_60896 or NODE_17_56619_55339
   MetaNetX MNXR107108

2. 2-amino-4-hydroxy-6-hydroxymethyl-7,8-dihydropteridine:4-aminobenzoate 2-amino-4-hydroxydihydropteridine-6-methenyltransferase (rxn02200_c0), EC 2.5.1.15
   ABEE + 6-hydroxymethyl dihydropterin => H2O + Dihydropteroate  (cytosol)
   Genes: NODE_17_54242_53442
   MetaNetX MNXR107926

3. 7,8-dihydropteroate:L-glutamate ligase (ADP-forming) (rxn01603_c0), EC 6.3.2.12
   ATP + L-Glutamate + Dihydropteroate => Phosphate + H+ + ADP + Dihydrofolate  (cytosol)
   Genes: NODE_14_62176_60896 or NODE_17_56619_55339
   MetaNetX MNXR97403

4. 5,6,7,8-Tetrahydrofolate:NAD+ oxidoreductase (rxn00684_c0), EC 1.5.1.3, 1.5.1.4
   NAD + Tetrahydrofolate <=> H+ + NADH + Dihydrofolate  (cytosol)
   Genes: NODE_1_197446_196148 and NODE_3_48367_48849
   KEGG R00936; MetaNetX MNXR97402

5. 5,6,7,8-Tetrahydrofolate:NADP+ oxidoreductase (rxn00686_c0), EC 1.5.1.3, 1.5.1.4
   NADP + Tetrahydrofolate <=> H+ + NADPH + Dihydrofolate  (cytosol)
   Genes: NODE_1_197446_196148 and NODE_3_48367_48849
   KEGG R00939; MetaNetX MNXR97401

6. Dihydrofolate:NAD+ oxidoreductase (rxn01601_c0), EC 1.5.1.3, 1.5.1.4
   NAD + Dihydrofolate <=> H+ + NADH + Folate  (cytosol)
   Genes: NODE_1_197446_196148 and NODE_3_48367_48849
   KEGG R02235; MetaNetX MNXR97399

7. Dihydrofolate:NADP+ oxidoreductase (rxn01602_c0), EC 1.5.1.3, 1.5.1.4
   H+ + NADPH + Folate => NADP + Dihydrofolate  (cytosol)
   Genes: NODE_1_197446_196148 and NODE_3_48367_48849
   KEGG R02236; MetaNetX MNXR97400

8. 5,6,7,8-tetrahydrofolate:NADP+ oxidoreductase (rxn12649_c0), EC 1.5.1.3, 1.5.1.4
   2 H+ + 2 NADPH + Folate => 2 NADP + Tetrahydrofolate  (cytosol)
   Genes: NODE_1_197446_196148 and NODE_3_48367_48849
   KEGG R00940; MetaNetX MNXR104810

9. 5,6,7,8-Tetrahydrofolate:NAD+ oxidoreductase (rxn14120_c0), EC 1.5.1.3, 1.5.1.4
   2 H+ + 2 NADH + Folate => 2 NAD + Tetrahydrofolate  (cytosol)
   Genes: NODE_1_197446_196148 and NODE_3_48367_48849
   KEGG R00937; MetaNetX MNXR104809

10. 2-amino-4-hydroxy-6-hydroxymethyl-7,8-dihydropteridine-diphosphate:4-aminobenzoate 2-amino-4-hydroxydihydropteridine-6-methenyltransferase (rxn02201_c0), EC 2.5.1.15
   ABEE + 2-Amino-4-hydroxy-6-hydroxymethyl-7-8-dihydropteridinediphosphate => PPi + H+ + Dihydropteroate  (cytosol)
   Genes: NODE_17_54242_53442
   MetaNetX MNXR97439

Genes: NODE_1_197446_196148, NODE_3_48367_48849, NODE_14_62176_60896, NODE_17_56619_55339, NODE_17_54242_53442